Recycling of Peptidoglycan Amino Acids|Protein degradation in an organism or community that the file does not name
Subsystem of AAA028N15Balanced (celawson87/reverseEcology), a genome-scale metabolic model of an organism or community that the file does not name. It holds 18 reactions and 4 genes.

reaction | equation | compartment | EC | gene rule | PMID
aminopeptidase | H2O + ala-L-Thr-L <-> L-Alanine + L-Threonine | cytoplasm | - | (kb|g.236167.CDS.899 or kb|g.236167.CDS.265) or kb|g.236167.CDS.350 or kb|g.236167.CDS.585 | -
aminopeptidase | H2O + ala-L-glu-L <-> L-Alanine + L-Glutamate | cytoplasm | - | (kb|g.236167.CDS.899 or kb|g.236167.CDS.265) or kb|g.236167.CDS.350 or kb|g.236167.CDS.585 | -
aminopeptidase | H2O + gly-glu-L <-> Glycine + L-Glutamate | cytoplasm | - | (kb|g.236167.CDS.899 or kb|g.236167.CDS.265) or kb|g.236167.CDS.350 or kb|g.236167.CDS.585 | -
aminopeptidase | H2O + gly-asp-L <-> Glycine + L-Aspartate | cytoplasm | 3.4.13.18 | (kb|g.236167.CDS.899 or kb|g.236167.CDS.265) or kb|g.236167.CDS.350 or kb|g.236167.CDS.585 | -
Gly-Cys aminopeptidase | H2O + Gly-Cys <-> Glycine + L-Cysteine | cytoplasm | 3.4.11.2 | (kb|g.236167.CDS.899 or kb|g.236167.CDS.265) or kb|g.236167.CDS.350 or kb|g.236167.CDS.585 | -
aminopeptidase | H2O + gly-asn-L <-> Glycine + L-Asparagine | cytoplasm | - | (kb|g.236167.CDS.899 or kb|g.236167.CDS.265) or kb|g.236167.CDS.350 or kb|g.236167.CDS.585 | -
Gly-Leu aminopeptidase | H2O + Gly-Leu <-> Glycine + L-Leucine | cytoplasm | 3.4.11.2 | (kb|g.236167.CDS.899 or kb|g.236167.CDS.265) or kb|g.236167.CDS.350 or kb|g.236167.CDS.585 | -
aminopeptidase | H2O + L-alanylglycine <-> L-Alanine + Glycine | cytoplasm | 3.4.13.18 | (kb|g.236167.CDS.899 or kb|g.236167.CDS.265) or kb|g.236167.CDS.350 or kb|g.236167.CDS.585 | -
membrane alanyl aminopeptidase | H2O + Cys-Gly <-> Glycine + L-Cysteine | cytoplasm | 3.4.11.2, 3.4.11.1, 3.4.11.23, 3.4.13.3 | (kb|g.236167.CDS.899 or kb|g.236167.CDS.265) or kb|g.236167.CDS.350 or kb|g.236167.CDS.585 | -
aminopeptidase | H2O + Gly-Gln <-> Glycine + L-Glutamine | cytoplasm | 3.4.13.18 | (kb|g.236167.CDS.899 or kb|g.236167.CDS.265) or kb|g.236167.CDS.350 or kb|g.236167.CDS.585 | -
Gly-Phe aminopeptidase | H2O + Gly-Phe <-> Glycine + L-Phenylalanine | cytoplasm | 3.4.11.2 | (kb|g.236167.CDS.899 or kb|g.236167.CDS.265) or kb|g.236167.CDS.350 or kb|g.236167.CDS.585 | -
Gly-Try aminopeptidase | H2O + Gly-Tyr <-> Glycine + L-Tyrosine | cytoplasm | 3.4.11.2 | (kb|g.236167.CDS.899 or kb|g.236167.CDS.265) or kb|g.236167.CDS.350 or kb|g.236167.CDS.585 | -
aminopeptidase | H2O + Gly-Met <-> L-Methionine + Glycine | cytoplasm | 3.4.13.18 | (kb|g.236167.CDS.899 or kb|g.236167.CDS.265) or kb|g.236167.CDS.350 or kb|g.236167.CDS.585 | -
aminopeptidase | H2O + Ala-Gln <-> L-Alanine + L-Glutamine | cytoplasm | 3.4.13.18 | (kb|g.236167.CDS.899 or kb|g.236167.CDS.265) or kb|g.236167.CDS.350 or kb|g.236167.CDS.585 | -
aminopeptidase | H2O + ala-L-asp-L <-> L-Alanine + L-Aspartate | cytoplasm | 3.4.13.18 | (kb|g.236167.CDS.899 or kb|g.236167.CDS.265) or kb|g.236167.CDS.350 or kb|g.236167.CDS.585 | -
aminopeptidase | H2O + Ala-His <-> L-Alanine + L-Histidine | cytoplasm | 3.4.13.18 | (kb|g.236167.CDS.899 or kb|g.236167.CDS.265) or kb|g.236167.CDS.350 or kb|g.236167.CDS.585 | -
aminopeptidase | H2O + gly-pro-L -> H+ + Glycine + L-Proline | cytoplasm | - | (kb|g.236167.CDS.899 or kb|g.236167.CDS.265) or kb|g.236167.CDS.350 or kb|g.236167.CDS.585 | -
aminopeptidase | H2O + Ala-Leu -> L-Alanine + L-Leucine | cytoplasm | 3.4.13.18 | (kb|g.236167.CDS.899 or kb|g.236167.CDS.265) or kb|g.236167.CDS.350 or kb|g.236167.CDS.585 | -

Genes: kb|g.236167.CDS.899, kb|g.236167.CDS.265, kb|g.236167.CDS.350, kb|g.236167.CDS.585